1496.6005.PATRIC.KEGGprot.bhi (csbl/cdifficile_diet_interactions): Riboflavin metabolism
Organism: an organism or community that the file does not name
10 reactions and 15 genes.
The model file names no subsystems; reactions are grouped by the subsystem or pathway that their identifiers have in BiGG, VMH, KEGG or MetaCyc, so a group may be only a fragment of its pathway.
The model names genes by KEGG entries, such as cdf:CD630_16980. These are probably homologs, not this organism's own genes.

1. 3,4-Dihydroxy-2-butanone 4-phosphate synthase, EC 4.1.99.12
   D-Ribulose5-phosphate => Formate + 3-4-dihydroxy-2-butanone4-phosphate + H+  (cytosol)
   Genes: cdf:CD630_16980

2. 5-amino-6-(D-ribitylamino)uracil butanedionetransferase, EC 2.5.1.78
   4--1-D-Ribitylamino-5-aminouracil + 3-4-dihydroxy-2-butanone4-phosphate => 6-7-Dimethyl-8--1-D-ribityllumazine + 2 H2O + Phosphate + H+  (cytosol)
   Genes: cdf:CD630_16970

3. 6,7-Dimethyl-8-(1-D-ribityl)lumazine:6,7-dimethyl-8-(1-D-ribityl), EC 2.5.1.9
   H+ + 2 6-7-Dimethyl-8--1-D-ribityllumazine => Riboflavin + 4--1-D-Ribitylamino-5-aminouracil  (cytosol)
   Genes: cdf:CD630_16990

4. ATP:riboflavin 5'-phosphotransferase, EC 2.7.1.26
   ATP + Riboflavin <=> ADP + FMN  (cytosol)
   Genes: sbr:SY1_23010 or fsa:C5Q98_01020 or cdc:CD196_1177

5. ATP:FMN adenylyltransferase, EC 2.7.7.2
   ATP + FMN => PPi + FAD  (cytosol)
   Genes: sbr:SY1_23010 or fsa:C5Q98_01020 or cdc:CD196_1177

6. Fmn Hydrolase, EC 3.1.3.-, 3.1.3.102, 3.1.3.2
   H2O + FMN => Phosphate + H+ + Riboflavin  (cytosol)
   Genes: ebm:SG0102_09960 or erm:EYR00_04730

7. GTP 7,8-8,9-dihydrolase (diphosphate-forming), EC 3.5.4.25
   3 H2O + GTP => 2,5-Diamino-6-(5'-phosphoribosylamino)-4-pyrimidineone + PPi + Formate + 3 H+  (cytosol)
   Genes: cdf:CD630_16980 or arn:CGK93_10245

8. 2,5-Diamino-6-hydroxy-4-(5-phosphoribosylamino)-pyrimidine 2-aminohydrolase, EC 3.5.4.26
   H2O + H+ + 2,5-Diamino-6-(5'-phosphoribosylamino)-4-pyrimidineone => 5-Amino-6--5-phosphoribosylaminouracil + NH3  (cytosol)
   Genes: cdc:CD196_1623

9. 5-Amino-6-(5-Phosphoribitylamino)Uracil:Nadp+ 1'-Oxidoreductase, EC 1.1.1.193
   NADP + 5-Amino-6--5-phosphoribitylaminouracil <=> NADPH + H+ + 5-Amino-6--5-phosphoribosylaminouracil  (cytosol)
   Genes: cdc:CD196_1623

10. 5-amino-6-(5-phosphoribitylamino)uracil phosphatase, EC 3.1.3.-, 3.1.3.104
   5-Amino-6--5-phosphoribitylaminouracil + H2O => 4--1-D-Ribitylamino-5-aminouracil + Phosphate  (cytosol)
   Genes: fpd:CTM68_09610 or ebm:SG0102_09960 or sje:AAV35_001515 or bha:BH0497 or erm:EYR00_04730 or bso:BSNT_06749 or vhl:BME96_15615

Genes: cdf:CD630_16980, arn:CGK93_10245, fpd:CTM68_09610, ebm:SG0102_09960, sje:AAV35_001515, bha:BH0497, erm:EYR00_04730, bso:BSNT_06749, vhl:BME96_15615, cdf:CD630_16970, cdf:CD630_16990, sbr:SY1_23010, fsa:C5Q98_01020, cdc:CD196_1177, cdc:CD196_1623